One subsystem of Path2Models BMID000000141827, a genome-scale metabolic model of Hydrogenobaculum sp. 3684: 1 reaction and 1 gene.
The model assigns no subsystems; reactions are grouped by the KEGG pathway of their KEGG reaction, so a group may be only a fragment of its pathway. Arrows are two-way because the pipeline did not curate directions.

reaction | equation | compartment | EC | gene rule | PMID
delta2-isopentenyl-diphosphate:tRNA isopentenyltransferase | 3-methylbut-2-en-1-yl trihydrogen diphosphate + transfer RNA <=> diphosphate + tRNA containing 6-isopentenyladenosine | intracellular | 2.5.1.75 | hyd:Hyd3684_0121 | 9847135

Subsystem: Zeatin biosynthesis